One subsystem of iNS937 (AdrianoSilva19/Lipid_GEM), a genome-scale metabolic model of an organism or community that the file does not name: 4 reactions and 2 genes.

reaction | equation | compartment | EC | gene rule | PMID
palmitoyl-CoA:retinol O-acyltransferase (cis-retinol) | Palmitoyl-CoA (n-C16:0CoA) + 11-cis-Retinol => CoA + 11-cis-Retinyl palmitate | cytoplasm | 2.3.1.76 | evm.model.NODE_4076_length_2485_cov_29.653521.1 | -
acetyl-CoA:retinol O-acyltransferase | Acetyl-CoA + all-trans-Retinol => CoA + all-trans-Retinyl acetate | cytoplasm | - | evm.model.NODE_4076_length_2485_cov_29.653521.1 | -
retinol saturase | H+ + NADPH + all-trans-Retinol => NADP+ + all-trans-13,14-Dihydroretinol | cytoplasm | - | NSV4U002967.m.19232 | -
palmitoyl-CoA:retinol O-acyltransferase (trans-retinol) | Palmitoyl-CoA (n-C16:0CoA) + all-trans-Retinol => CoA + all-trans-Retinyl palmitate | cytoplasm | 2.3.1.76 | evm.model.NODE_4076_length_2485_cov_29.653521.1 | -

Genes: evm.model.NODE_4076_length_2485_cov_29.653521.1, NSV4U002967.m.19232

Subsystem: Retinol metabolism